Pathway: Sulfur cycle - Nocardioides anomalus
KEGG pathway nano01320
Organism: Nocardioides anomalus (Prokaryotes > Bacteria > Actinomycetota > Nocardioides)
Projected from a reference pathway through KEGG orthologs, so not all of it need apply to this organism.
Only part of this genome's gene assignments is listed here.
Class: Pathway map

Assimilatory sulfate reduction, sulfate => H2S (module M00176, partly present)
(1) Sulfate => Adenylyl sulfate. ATP + Sulfate <=> Diphosphate + Adenylyl sulfate (R00529, EC 2.7.7.4). Catalysed by sulfate adenylyltransferase subunit 1: cysN (G5V58_19505); sulfate adenylyltransferase subunit 2: cysD (G5V58_19500); sulfate adenylyltransferase: cysC (G5V58_19485).
(2) Adenylyl sulfate => 3'-Phosphoadenylyl sulfate. Reaction R00509.
(3) 3'-Phosphoadenylyl sulfate => Sulfite. Thioredoxin + 3'-Phosphoadenylyl sulfate <=> Thioredoxin disulfide + Sulfite + Adenosine 3',5'-bisphosphate (R02021, EC 1.8.4.8). Catalysed by phosphoadenosine phosphosulfate reductase: G5V58_13025.
(4) Sulfite => Hydrogen sulfide. Hydrogen sulfide + 6 Oxidized ferredoxin + 3 H2O <=> Sulfite + 6 Reduced ferredoxin + 6 H+ (R00859, EC 1.8.7.1). Catalysed by sulfite reductase (ferredoxin): G5V58_13015.
